One subsystem of Path2Models BMID000000140697, a genome-scale metabolic model of Sulcia muelleri (strain SMDSEM): 2 reactions and 1 gene.
The model assigns no subsystems; reactions are grouped by the KEGG pathway of their KEGG reaction, so a group may be only a fragment of its pathway. Arrows are two-way because the pipeline did not curate directions.

1. L-tyrosine:2-oxoglutarate aminotransferase, EC 2.6.1.1, 2.6.1.5, 2.6.1.57, 2.6.1.9
   2-oxoglutarate + L-tyrosine zwitterion <=> 3-(4-hydroxyphenyl)pyruvate + L-glutamate  (intracellular)
   Genes: SMDSEM_220

2. L-Tyrosine:oxygen oxidoreductase (deaminating), EC 1.4.3.2
   H(+) + H2O + dioxygen + L-tyrosine zwitterion <=> H(+) + NH4(+) + 3-(4-hydroxyphenyl)pyruvate + hydrogen peroxide  (intracellular)
   Genes: SMDSEM_220

Subsystem: Isoquinoline alkaloid biosynthesis